One subsystem of SRR22360833_bin.13 (ParkinsonLab/Chicken_microbiome), a genome-scale metabolic model of an organism or community that the file does not name: 3 reactions and 2 genes.

reaction | equation | compartment | EC | gene rule | PMID
L-Glutamine amidohydrolase | H2O + L-Glutamine → NH3 + L-Glutamate | cytosol | 6.3.5.4 | k141_179456_4726_3101 | -
L-Aspartate:tRNAAsn ligase (AMP-forming) | ATP + L-Aspartate + tRNA(Asn) → H+ + AMP + PPi + Asp-tRNA(Asn) | cytosol | 6.1.1.23 | k141_88127_3404_5176 | -
L-Aspartate:tRNA(Asp) ligase (AMP-forming) | ATP + L-Aspartate + tRNA(Asp) ⇌ H+ + AMP + PPi + L-Aspartyl-tRNA(Asp) | cytosol | 6.1.1.23, 6.1.1.12 | k141_88127_3404_5176 | -

Genes: k141_179456_4726_3101, k141_88127_3404_5176

Subsystem: L-asparagine biosynthesis III (tRNA-dependent)